Thiamine metabolism in Xanthomonas campestris pv. campestris (strain ATCC 33913 / NCPPB 528 / LMG 568)
Subsystem of Path2Models BMID000000141960, a genome-scale metabolic model of Xanthomonas campestris pv. campestris (strain ATCC 33913 / NCPPB 528 / LMG 568). It holds 10 reactions and 10 genes.
The model assigns no subsystems; reactions are grouped by the KEGG pathway of their KEGG reaction, so a group may be only a fragment of its pathway. Arrows are two-way because the pipeline did not curate directions.

- L-cysteine zwitterion + [Enzyme]-cysteine <=> L-alanine zwitterion + [Enzyme]-S-sulfanylcysteine in the intracellular. L-cysteine:[ThiI] sulfurtransferase (EC 2.8.1.7), encoded by XCC2769.
- 2-Methyl-4-amino-5-hydroxymethylpyrimidine diphosphate + ADP <=> ATP + 4-amino-2-methyl-5-phosphonatomethylpyrimidine(2-) in the intracellular. ATP:4-amino-2-methyl-5-phosphomethylpyrimidine phosphotransferase (EC 2.7.4.7), encoded by XCC1735 or MetaCyc_GIXZ_1733_MONOMER.
- H(+) + ADP + 4-amino-2-methyl-5-phosphonatomethylpyrimidine(2-) <=> ATP + 4-amino-5-hydroxymethyl-2-methylpyrimidine in the intracellular. ATP:4-amino-5-hydroxymethyl-2-methylpyrimidine 5-phosphotransferase (EC 2.7.1.49), encoded by XCC1735 or MetaCyc_GIXZ_1733_MONOMER.
- 4-amino-5-hydroxymethyl-2-methylpyrimidine <=> 5-amino-1-(5-phosphonato-D-ribosyl)imidazol-3-ium in the intracellular. R03472, encoded by XCC3319.
- H(+) + 2-Methyl-4-amino-5-hydroxymethylpyrimidine diphosphate + 4-methyl-5-(2-phosphonatooxyethyl)thiazole(2-) <=> diphosphate(3-) + thiamine(1+) monophosphate(2-) in the intracellular. 2-methyl-4-amino-5-hydroxymethylpyrimidine-diphosphate:4-methyl-5-(2-phosphoethyl)-thiazole 2-methyl-4-aminopyridine-5-methenyltransferase (EC 2.5.1.3), encoded by XCC3269 or MetaCyc_GIXZ_3267_MONOMER.
- ATP + thiamine(1+) monophosphate(2-) <=> ADP + Thiamine diphosphate in the intracellular. ATP:thiamin-phosphate phosphotransferase (EC 2.7.4.16), encoded by XCC0699 or MetaCyc_GIXZ_698_MONOMER.
- H2O + Thiamine diphosphate <=> H(+) + thiamine(1+) monophosphate(2-) + phosphate in the intracellular. Thiamin diphosphate phosphohydrolase (EC 3.6.1.15), encoded by XCC0699.
- H(+) + pyruvate + D-glyceraldehyde 3-phosphate <=> CO(2) + 1-deoxy-D-xylulose 5-phosphate(2-) in the intracellular. 1-Deoxy-D-xylulose-5-phosphate pyruvate-lyase (carboxylating) (EC 2.2.1.7), encoded by XCC2434 or MetaCyc_GIXZ_2432_MONOMER.
- H(+) + ADP + 4-methyl-5-(2-phosphonatooxyethyl)thiazole(2-) <=> ATP + 5-(2-hydroxyethyl)-4-methylthiazole in the intracellular. ATP:4-methyl-5-(2-hydroxyethyl)-thiazole 2-phosphotransferase (EC 2.7.1.50), encoded by MetaCyc_GIXZ_3267_MONOMER.
- 2-(2-carboxy-4-methylthiazol-5-yl)ethyl phosphate <=> (R,Z)- 2-(2-carboxy-4-methylthiazol-5(2H)-ylidene)ethyl phosphate in the intracellular. 2-(2-carboxy-4-methylthiazol-5-yl)ethyl phosphate isomerase (EC 5.3.99.10), no gene assigned.